Starch and sucrose metabolism in Enterococcus faecium E1007
Subsystem of AGORA2 Enterococcus faecium E1007, a genome-scale metabolic model of Enterococcus faecium E1007, version 2.01. It holds 9 reactions and 12 genes.

1. 1,4-beta-D-Glucan glucohydrolase, EC 3.2.1.21
   cellobiose + H2O → 2 D-glucose  (cytosol)
   Genes: OGO_RS06330 or OGO_RS04340 or OGO_RS12955 or OGO_RS11465

2. beta-glucosidase (methyl-alpha-D-glucoside), EC 3.2.1.21
   H2O + alpha-Methyl-D-glucoside ⇌ D-glucose + methanol  (cytosol)
   Genes: OGO_RS04340 or OGO_RS06330 or OGO_RS11465 or OGO_RS12955

3. beta-glucosidase, EC 3.2.1.21
   H2O + beta-Methylglucoside ⇌ D-glucose + methanol  (cytosol)
   Genes: OGO_RS06330 or OGO_RS04340 or OGO_RS12955 or OGO_RS11465

4. Maltose phosphorylase, EC 2.4.1.8
   Maltose + phosphate ⇌ beta D-Glucose 1-phosphate + D-glucose  (cytosol)
   Genes: (OGO_RS12540 or OGO_RS16400) and (OGO_RS16400 or OGO_RS12540)

5. alpha,alpha-Trehalose:orthophosphate beta-D-glucosyltransferase, EC 2.4.1.64
   phosphate + Trehalose ⇌ beta D-Glucose 1-phosphate + D-glucose  (cytosol)
   Genes: (OGO_RS16400 or OGO_RS12540) and (OGO_RS16400 or OGO_RS12540)

6. Alpha-Glucosidase, EC 3.2.1.20
   H2O + Maltose → 2 D-glucose  (cytosol)
   Genes: OGO_RS07970

7. maltose-6-phosphate hydrolase, EC 3.2.1.122
   H2O + Maltose 6-phosphate → D-Glucose 6-phosphate + D-glucose  (cytosol)
   Genes: OGO_RS09120 or OGO_RS17385 or OGO_RS17365

8. maltose O-acetyltransferase, EC 2.3.1.79
   Acetyl-CoA + Maltose ⇌ Acetyl-maltose + CoA  (cytosol)
   Genes: OGO_RS13555

9. trehalose-6-phosphate hydrolase, EC 3.2.1.93
   H2O + alpha,alpha-Trehalose 6-phosphate → D-Glucose 6-phosphate + D-glucose  (cytosol)
   Genes: OGO_RS12350

Genes: OGO_RS06330, OGO_RS04340, OGO_RS12955, OGO_RS11465, OGO_RS07970, OGO_RS09120, OGO_RS17385, OGO_RS17365, OGO_RS13555, OGO_RS12540, OGO_RS16400, OGO_RS12350